One subsystem of AGORA 1.03 Prevotella bryantii C21a, a genome-scale metabolic model of Prevotella bryantii C21a: 3 reactions and 3 genes.

1. ATP:(R)-Glycerate 3-Phosphotransferase Ec:2.7.1.31
   ATP + D-glycerate → 3-Phospho-D-glycerate + ADP + proton  (cytosol)
   Genes: g.208709.CDS.2474 or g.208709.CDS.1218

2. Isocitrate:NADP+ Oxidoreductase (Decarboxylating) Ec:1.1.1.42
   Isocitrate + Nicotinamide adenine dinucleotide phosphate ⇌ oxalatosuccinate(3-) + proton + Nicotinamide adenine dinucleotide phosphate - reduced  (cytosol)
   Genes: g.208709.CDS.444

3. Oxalosuccinate:NADP+ Oxidoreductase (Decarboxylating) Ec:1.1.1.42
   oxalatosuccinate(3-) + proton → 2-Oxoglutarate + carbon dioxide  (cytosol)
   Genes: g.208709.CDS.444

Subsystem: Unassigned